Tetrahydrobiopterin metabolism in Bacillus halodurans C 125
Subsystem of AGORA2 Bacillus halodurans C 125, a genome-scale metabolic model of Bacillus halodurans C 125, version 2.01. It holds 3 reactions and 4 genes.

- 6,7-dihydrobiopterin + H+ + NADH → NAD+ + 5,6,7,8-tetrahydrobiopterin in the cytosol. 6, 7-Dihydropteridine Reductase (EC 1.5.1.34), encoded by g.598.peg.1772 or g.598.peg.3864.
- GTP + H2O → 7,8-dihydroneopterin 3-triphosphate(4-) + Formate + H+ in the cytosol. GTP Cyclohydrolase I (EC 3.5.4.16), encoded by 272558.8.1044_2.peg or 272558.8.1718_1.peg.
- 6,7-dihydrobiopterin + H+ + NADPH → NADP+ + 5,6,7,8-tetrahydrobiopterin in the cytosol. NADPH:6, 7-Dihydropteridine Oxidoreductase Ec:1.5.1.34, encoded by g.598.peg.1772 or g.598.peg.3864.

Genes: g.598.peg.1772, g.598.peg.3864, 272558.8.1044_2.peg, 272558.8.1718_1.peg